One subsystem of Path2Models BMID000000142710, a genome-scale metabolic model of Candidatus Kinetoplastibacterium oncopeltii TCC290E: 2 reactions and 1 gene.
The model assigns no subsystems; reactions are grouped by the KEGG pathway of their KEGG reaction, so a group may be only a fragment of its pathway. Arrows are two-way because the pipeline did not curate directions.

1. R07771, EC 2.7.7.63
   AMP + a [lipoyl-carrier protein] N6-lipoyl-L-lysine <=> lipoyl-AMP(1-) + apoprotein  (intracellular)
   Genes: CONE_0575

2. ATP:lipoate adenylyltransferase, EC 2.7.7.63
   H(+) + lipoate + ATP <=> diphosphate(3-) + lipoyl-AMP(1-)  (intracellular)
   Genes: CONE_0575

Subsystem: Lipoic acid metabolism